Pathway: Nucleotide metabolism - Edwardsiella sp. LADL05-105
KEGG pathway edl01232
Organism: Edwardsiella sp. LADL05-105 (Prokaryotes > Bacteria > Enterobacteria > Edwardsiella)
Derived from the reference map by orthology, which does not show that the pathway is active here.
Class: Pathway map

[Deoxyribonucleotide biosynthesis, ADP/GDP/CDP/UDP => dATP/dGTP/dCTP/dUTP (module M00053, complete in this genome)]
1. ADP => dADP. dADP + Thioredoxin disulfide + H2O <=> Thioredoxin + ADP (R02017, EC 1.17.4.1). Catalysed by ribonucleoside-diphosphate reductase alpha chain: nrdA (AAZ33_12215); ribonucleoside-diphosphate reductase beta chain: nrdB (AAZ33_12220).
2. dADP <=> dATP. ATP + dADP <=> ADP + dATP (R01137, EC 2.7.4.6). Catalysed by nucleoside-diphosphate kinase: ndk (AAZ33_14925).
3. New starting compound: GDP => dGDP. dGDP + Thioredoxin disulfide + H2O <=> GDP + Thioredoxin (R02019, EC 1.17.4.1). Catalysed by ribonucleoside-diphosphate reductase alpha chain: nrdA; ribonucleoside-diphosphate reductase beta chain: nrdB.
4. dGDP <=> dGTP. ATP + dGDP <=> ADP + dGTP (R01857, EC 2.7.4.6). Catalysed by nucleoside-diphosphate kinase: ndk.
5. New starting compound: CDP => dCDP. dCDP + Thioredoxin disulfide + H2O <=> Thioredoxin + CDP (R02024, EC 1.17.4.1). Catalysed by ribonucleoside-diphosphate reductase alpha chain: nrdA; ribonucleoside-diphosphate reductase beta chain: nrdB.
6. dCDP <=> dCTP. ATP + dCDP <=> ADP + dCTP (R02326, EC 2.7.4.6). Catalysed by nucleoside-diphosphate kinase: ndk.
7. New starting compound: UDP <=> dUDP. dUDP + Thioredoxin disulfide + H2O <=> Thioredoxin + UDP (R02018, EC 1.17.4.1). Catalysed by ribonucleoside-diphosphate reductase alpha chain: nrdA; ribonucleoside-diphosphate reductase beta chain: nrdB.
8. dUDP <=> dUTP. ATP + dUDP <=> ADP + dUTP (R02331, EC 2.7.4.6). Catalysed by nucleoside-diphosphate kinase: ndk.

[Pyrimidine deoxyribonucleotide biosynthesis, UDP => dTTP (module M00938, complete in this genome)]
1. UDP <=> dUDP. Reaction R02018 (nrdA, nrdB), as in step 7 of module M00053.
2. dUDP <=> dUTP. Reaction R02331 (ndk), as in step 8 of module M00053.
3. dUTP => dUMP. dUTP + H2O <=> dUMP + Diphosphate (R02100, EC 3.6.1.23). Catalysed by dUTP diphosphatase: dut (AAZ33_00195).
4. dUMP => dTMP. dUMP + 5,10-Methylenetetrahydrofolate <=> Dihydrofolate + dTMP (R02101, EC 2.1.1.45). Catalysed by thymidylate synthase: thyA (AAZ33_03325), AAZ33_05180.
5. dTMP => dTDP. ATP + dTMP <=> ADP + dTDP (R02094, EC 2.7.4.9). Catalysed by dTMP kinase: tmk (AAZ33_11100).
6. dTDP <=> dTTP. ATP + dTDP <=> ADP + dTTP (R02093, EC 2.7.4.6). Catalysed by nucleoside-diphosphate kinase: ndk.

[Guanine ribonucleotide biosynthesis, IMP => GDP,GTP (module M00050, complete in this genome)]
1. IMP => Xanthosine 5'-phosphate. IMP + NAD+ + H2O <=> Xanthosine 5'-phosphate + NADH + H+ (R01130, EC 1.1.1.205). Catalysed by IMP dehydrogenase: guaB (AAZ33_14830).
2. Xanthosine 5'-phosphate => GMP. ATP + Xanthosine 5'-phosphate + Ammonia <=> AMP + Diphosphate + GMP (R01230, EC 6.3.5.2). Catalysed by GMP synthase (glutamine-hydrolysing): guaA (AAZ33_14825). Alternatively: ATP + Xanthosine 5'-phosphate + L-Glutamine + H2O <=> AMP + Diphosphate + GMP + L-Glutamate (R01231, EC 6.3.5.2). Catalysed by GMP synthase (glutamine-hydrolysing): guaA.
3. GMP <=> GDP. ATP + GMP <=> ADP + GDP (R00332, EC 2.7.4.8). Catalysed by guanylate kinase: gmk (AAZ33_00165).
4. GDP <=> GTP. ATP + GDP <=> ADP + GTP (R00330, EC 2.7.4.6). Catalysed by nucleoside-diphosphate kinase: ndk.

[Pyrimidine ribonucleotide biosynthesis, UMP => UDP/UTP,CDP/CTP (module M00052, complete in this genome)]
1. UMP <=> UDP. ATP + UMP <=> ADP + UDP (R00158, EC 2.7.4.22). Catalysed by uridylate kinase: pyrH (AAZ33_03495).
2. UDP <=> UTP. ATP + UDP <=> ADP + UTP (R00156, EC 2.7.4.6). Catalysed by nucleoside-diphosphate kinase: ndk.
3. UTP => CTP. ATP + UTP + Ammonia <=> ADP + Orthophosphate + CTP (R00571, EC 6.3.4.2). Catalysed by CTP synthase: pyrG (AAZ33_14315). Alternatively: ATP + UTP + L-Glutamine + H2O <=> ADP + Orthophosphate + CTP + L-Glutamate (R00573, EC 6.3.4.2). Catalysed by CTP synthase: pyrG.
4. CTP <=> CDP. ATP + CDP <=> ADP + CTP (R00570, EC 2.7.4.6). Catalysed by nucleoside-diphosphate kinase: ndk.

[Adenine ribonucleotide degradation, AMP => Urate (module M00958, complete in this genome)]
1. AMP => IMP. Reaction R00181. No gene is listed for this step.
2. IMP => Inosine. IMP + H2O <=> Inosine + Orthophosphate (R01126, EC 3.1.3.5, 3.1.3.-). Catalysed by 5'-nucleotidase: AAZ33_13850; 5'/3'-nucleotidase: surE (AAZ33_15315); 5'-nucleotidase / UDP-sugar diphosphatase: ushA (AAZ33_05410); GMP/IMP 5'-nucleotidase: yrfG (AAZ33_17080).
3. From the substrate of step 1: AMP => Adenosine. AMP + H2O <=> Adenosine + Orthophosphate (R00183, EC 3.1.3.5). Catalysed by 5'-nucleotidase: AAZ33_13850; 5'/3'-nucleotidase: surE; 5'-nucleotidase / UDP-sugar diphosphatase: ushA.
4. Adenosine => Inosine. Adenosine + H2O <=> Inosine + Ammonia (R01560, EC 3.5.4.4). Catalysed by adenosine deaminase: add (AAZ33_08825); purine-nucleoside/S-methyl-5'-thioadenosine phosphorylase / adenosine deaminase: pgeF (AAZ33_15075).
5. Inosine <=> Hypoxanthine. Inosine + Orthophosphate <=> Hypoxanthine + alpha-D-Ribose 1-phosphate (R01863, EC 2.4.2.1). Catalysed by purine-nucleoside phosphorylase: xapA (AAZ33_10215), xapA (AAZ33_14670); purine-nucleoside phosphorylase: deoD (AAZ33_02290); purine-nucleoside/S-methyl-5'-thioadenosine phosphorylase / adenosine deaminase: pgeF; purine/pyrimidine-nucleoside phosphorylase: ppnP (AAZ33_05565).
6. Hypoxanthine => Xanthine. Hypoxanthine + NAD+ + H2O <=> Xanthine + NADH + H+ (R01768, EC 1.17.1.4). Catalysed by xanthine dehydrogenase molybdenum-binding subunit: xdhA (AAZ33_02795); xanthine dehydrogenase FAD-binding subunit: xdhB (AAZ33_02790); xanthine dehydrogenase iron-sulfur-binding subunit: xdhC (AAZ33_02785).
7. Xanthine => Urate. Xanthine + NAD+ + H2O <=> Urate + NADH + H+ (R02103, EC 1.17.1.4). Catalysed by xanthine dehydrogenase molybdenum-binding subunit: xdhA; xanthine dehydrogenase FAD-binding subunit: xdhB; xanthine dehydrogenase iron-sulfur-binding subunit: xdhC.

[Adenine ribonucleotide biosynthesis, IMP => ADP,ATP (module M00049, complete in this genome)]
1. IMP => N6-(1,2-Dicarboxyethyl)-AMP. GTP + IMP + L-Aspartate <=> GDP + Orthophosphate + N6-(1,2-Dicarboxyethyl)-AMP (R01135, EC 6.3.4.4). Catalysed by adenylosuccinate synthase: AAZ33_01630.
2. N6-(1,2-Dicarboxyethyl)-AMP => AMP. N6-(1,2-Dicarboxyethyl)-AMP <=> Fumarate + AMP (R01083, EC 4.3.2.2). Catalysed by adenylosuccinate lyase: purB (AAZ33_10925).
3. AMP <=> ADP. ATP + AMP <=> 2 ADP (R00127, EC 2.7.4.3). Catalysed by adenylate kinase: adk (AAZ33_05375).
4. ADP <=> ATP. ATP + NDP <=> ADP + Nucleoside triphosphate (R00331, EC 2.7.4.6). Catalysed by nucleoside-diphosphate kinase: ndk.

[Guanine ribonucleotide degradation, GMP => Urate (module M00959, complete in this genome)]
1. GMP => Guanosine. GMP + H2O <=> Guanosine + Orthophosphate (R01227, EC 3.1.3.5, 3.1.3.-). Catalysed by 5'-nucleotidase: AAZ33_13850; 5'/3'-nucleotidase: surE; 5'-nucleotidase / UDP-sugar diphosphatase: ushA; GMP/IMP 5'-nucleotidase: yrfG.
2. Guanosine <=> Guanine. Guanosine + Orthophosphate <=> Guanine + alpha-D-Ribose 1-phosphate (R02147, EC 2.4.2.1). Catalysed by purine-nucleoside phosphorylase: xapA; purine-nucleoside phosphorylase: deoD; purine-nucleoside/S-methyl-5'-thioadenosine phosphorylase / adenosine deaminase: pgeF; purine/pyrimidine-nucleoside phosphorylase: ppnP.
3. Guanine => Xanthine. Guanine + H2O <=> Xanthine + Ammonia (R01676, EC 3.5.4.3). Catalysed by guanine deaminase: guaD (AAZ33_04555), guaD (AAZ33_16515).
4. Xanthine => Urate. Reaction R02103 (xdhA, xdhB, xdhC), as in step 7 of module M00958.

[Further reactions]
AMP => Adenine. AMP + H2O <=> Adenine + D-Ribose 5-phosphate (R00182, EC 3.2.2.4). Catalysed by AMP nucleosidase: AAZ33_09520; pyrimidine/purine-5'-nucleotide nucleosidase: ppnN (AAZ33_03435).
Adenine <=> AMP. AMP + Diphosphate <=> Adenine + 5-Phospho-alpha-D-ribose 1-diphosphate (R00190, EC 2.4.2.7). Catalysed by adenine phosphoribosyltransferase: apt (AAZ33_05350).
Adenine => Hypoxanthine. Adenine + H2O <=> Hypoxanthine + Ammonia (R01244, EC 3.5.4.2). Catalysed by adenine deaminase: adeD (AAZ33_18390).
Hypoxanthine => IMP. IMP + Diphosphate <=> Hypoxanthine + 5-Phospho-alpha-D-ribose 1-diphosphate (R01132, EC 2.4.2.8). Catalysed by hypoxanthine phosphoribosyltransferase: hpt (AAZ33_03175).
GMP => IMP. IMP + Ammonia + NADP+ <=> GMP + NADPH + H+ (R01134, EC 1.7.1.7). Catalysed by GMP reductase: AAZ33_03090.
dGTP => Deoxyguanosine. dGTP + H2O <=> Deoxyguanosine + Triphosphate (R01856, EC 3.1.5.1). Catalysed by dGTPase: dgt (AAZ33_14635).
dGMP => Deoxyguanosine. dGMP + H2O <=> Deoxyguanosine + Orthophosphate (R01968, EC 3.1.3.5, 3.1.3.89). Catalysed by 5'-nucleotidase: AAZ33_13850; 5'/3'-nucleotidase: surE; 5'-deoxynucleotidase: yfbR (AAZ33_12470); 5'-nucleotidase / UDP-sugar diphosphatase: ushA.
Deoxyguanosine <=> Guanine. Deoxyguanosine + Orthophosphate <=> Guanine + 2-Deoxy-D-ribose 1-phosphate (R01969, EC 2.4.2.1). Catalysed by purine-nucleoside phosphorylase: xapA; purine-nucleoside phosphorylase: deoD.
Guanine => GMP. GMP + Diphosphate <=> Guanine + 5-Phospho-alpha-D-ribose 1-diphosphate (R01229, EC 2.4.2.22, 2.4.2.8). Catalysed by hypoxanthine phosphoribosyltransferase: hpt; xanthine phosphoribosyltransferase: gpt (AAZ33_03755).
dGMP <=> dGDP. ATP + dGMP <=> ADP + dGDP (R02090, EC 2.7.4.8). Catalysed by guanylate kinase: gmk.
CMP => Cytosine. CMP + H2O <=> Cytosine + D-Ribose 5-phosphate (R00510, EC 3.2.2.10). Catalysed by pyrimidine/purine-5'-nucleotide nucleosidase: ppnN.
Cytosine => Uracil. Cytosine + H2O <=> Uracil + Ammonia (R00974, EC 3.5.4.1). Catalysed by cytosine/creatinine deaminase: AAZ33_16990.
Uracil => UMP. UMP + Diphosphate <=> Uracil + 5-Phospho-alpha-D-ribose 1-diphosphate (R00966, EC 2.4.2.9). Catalysed by uracil phosphoribosyltransferase: upp (AAZ33_05635).
UMP => Uridine. UMP + H2O <=> Uridine + Orthophosphate (R00963, EC 3.1.3.5, 3.1.3.-). Catalysed by 5'-nucleotidase: AAZ33_13850; 5'/3'-nucleotidase: surE; pyrimidine 5'-nucleotidase: yjjG (AAZ33_04970); 5'-nucleotidase / UDP-sugar diphosphatase: ushA.
Uridine => UMP. ATP + Uridine <=> ADP + UMP (R00964, EC 2.7.1.48). Catalysed by uridine kinase: udk (AAZ33_06150).
UMP => Uracil. UMP + H2O <=> Uracil + D-Ribose 5-phosphate (R12955, EC 3.2.2.10). Catalysed by pyrimidine/purine-5'-nucleotide nucleosidase: ppnN.
Uridine => UMP. GTP + Uridine <=> GDP + UMP (R00968, EC 2.7.1.48). Catalysed by uridine kinase: udk.
Uridine => Uracil. Uridine + H2O <=> Uracil + D-Ribose (R01080, EC 3.2.2.3, 3.2.2.8). Catalysed by pyrimidine-specific ribonucleoside hydrolase: rihA (AAZ33_13955), rihA (AAZ33_13960).
Uridine <=> Uracil. Uridine + Orthophosphate <=> Uracil + alpha-D-Ribose 1-phosphate (R01876, EC 2.4.2.2, 2.4.2.3). Catalysed by uridine phosphorylase: udp (AAZ33_00595), AAZ33_15805; purine/pyrimidine-nucleoside phosphorylase: ppnP.
CMP => Cytidine. CMP + H2O <=> Cytidine + Orthophosphate (R00511, EC 3.1.3.5, 3.1.3.-). Catalysed by 5'-nucleotidase: AAZ33_13850; 5'/3'-nucleotidase: surE; pyrimidine 5'-nucleotidase: yjjG; 5'-nucleotidase / UDP-sugar diphosphatase: ushA.
Cytidine => CMP. ATP + Cytidine <=> ADP + CMP (R00513, EC 2.7.1.48). Catalysed by uridine kinase: udk.
CMP <=> CDP. ATP + CMP <=> ADP + CDP (R00512, EC 2.7.4.25). Catalysed by CMP/dCMP kinase: cmk (AAZ33_11430).
Cytidine => CMP. GTP + Cytidine <=> GDP + CMP (R00517, EC 2.7.1.48). Catalysed by uridine kinase: udk.
Cytidine => Uridine. Cytidine + H2O <=> Uridine + Ammonia (R01878, EC 3.5.4.5). Catalysed by cytidine deaminase: cdd (AAZ33_06060).
Cytidine => Cytosine. Cytidine + H2O <=> Cytosine + D-Ribose (R02137, EC 3.2.2.8). Catalysed by pyrimidine-specific ribonucleoside hydrolase: rihA.
Cytidine <=> Cytosine. Cytidine + Orthophosphate <=> Cytosine + alpha-D-Ribose 1-phosphate (R02296, EC 2.4.2.2). Catalysed by purine/pyrimidine-nucleoside phosphorylase: ppnP.
dCTP => dCMP. dCTP + H2O <=> dCMP + Diphosphate (R01668, EC 3.6.1.65). Catalysed by (d)CTP diphosphatase: AAZ33_07765.
dUMP => dUDP. ATP + dUMP <=> ADP + dUDP (R02098, EC 2.7.4.9). Catalysed by dTMP kinase: tmk.
dUMP => Deoxyuridine. dUMP + H2O <=> Deoxyuridine + Orthophosphate (R02102, EC 3.1.3.5, 3.1.3.89, 3.1.3.-). Catalysed by 5'-nucleotidase: AAZ33_13850; 5'/3'-nucleotidase: surE; 5'-deoxynucleotidase: yfbR; pyrimidine 5'-nucleotidase: yjjG; 5'-nucleotidase / UDP-sugar diphosphatase: ushA.
Deoxyuridine => dUMP. ATP + Deoxyuridine <=> ADP + dUMP (R02099, EC 2.7.1.21). Catalysed by thymidine kinase: AAZ33_07815.
dCMP => Deoxycytidine. dCMP + H2O <=> Deoxycytidine + Orthophosphate (R01664, EC 3.1.3.5, 3.1.3.89, 3.1.3.-). Catalysed by 5'-nucleotidase: AAZ33_13850; 5'/3'-nucleotidase: surE; 5'-deoxynucleotidase: yfbR; pyrimidine 5'-nucleotidase: yjjG; 5'-nucleotidase / UDP-sugar diphosphatase: ushA.
dCMP <=> dCDP. ATP + dCMP <=> ADP + dCDP (R01665, EC 2.7.4.25). Catalysed by CMP/dCMP kinase: cmk.
Deoxycytidine => Deoxyuridine. Deoxycytidine + H2O <=> Deoxyuridine + Ammonia (R02485, EC 3.5.4.5). Catalysed by cytidine deaminase: cdd.
dCTP => dUTP. dCTP + H2O <=> dUTP + Ammonia (R02325, EC 3.5.4.13). Catalysed by dCTP deaminase: dcd (AAZ33_06160).
dTMP => Thymidine. dTMP + H2O <=> Thymidine + Orthophosphate (R01569, EC 3.1.3.5, 3.1.3.89, 3.1.3.-). Catalysed by 5'-nucleotidase: AAZ33_13850; 5'/3'-nucleotidase: surE; 5'-deoxynucleotidase: yfbR; pyrimidine 5'-nucleotidase: yjjG; 5'-nucleotidase / UDP-sugar diphosphatase: ushA.
Thymidine => dTMP. ATP + Thymidine <=> ADP + dTMP (R01567, EC 2.7.1.21). Catalysed by thymidine kinase: AAZ33_07815.
dTMP => Thymine. dTMP + H2O <=> Thymine + 2-Deoxy-D-ribose 1-phosphate (R12956, EC 3.2.2.10). Catalysed by pyrimidine/purine-5'-nucleotide nucleosidase: ppnN.
Thymidine <=> Thymine. Thymidine + Orthophosphate <=> Thymine + 2-Deoxy-D-ribose 1-phosphate (R01570, EC 2.4.2.2, 2.4.2.4). Catalysed by thymidine phosphorylase: deoA (AAZ33_02280); purine/pyrimidine-nucleoside phosphorylase: ppnP.
dTTP => dTMP. dTTP + H2O <=> dTMP + Diphosphate (R11323, EC 3.6.1.9). Catalysed by nucleoside triphosphate diphosphatase: mazG (AAZ33_14320).
Inosine <=> IMP. ATP + Inosine <=> ADP + IMP (R01131, EC 2.7.1.73). Catalysed by inosine kinase: AAZ33_05385.
Adenosine <=> Adenine. Adenosine + Orthophosphate <=> Adenine + alpha-D-Ribose 1-phosphate (R01561, EC 2.4.2.1). Catalysed by purine-nucleoside phosphorylase: xapA; purine-nucleoside phosphorylase: deoD; purine-nucleoside/S-methyl-5'-thioadenosine phosphorylase / adenosine deaminase: pgeF; purine/pyrimidine-nucleoside phosphorylase: ppnP.
Xanthine => Xanthosine 5'-phosphate. Xanthosine 5'-phosphate + Diphosphate <=> Xanthine + 5-Phospho-alpha-D-ribose 1-diphosphate (R02142, EC 2.4.2.22, 2.4.2.8). Catalysed by hypoxanthine phosphoribosyltransferase: hpt; xanthine phosphoribosyltransferase: gpt.
Xanthosine 5'-phosphate => Xanthosine. Xanthosine 5'-phosphate + H2O <=> Xanthosine + Orthophosphate (R02719, EC 3.1.3.5). Catalysed by 5'-nucleotidase: AAZ33_13850; 5'/3'-nucleotidase: surE; 5'-nucleotidase / UDP-sugar diphosphatase: ushA.
Xanthosine <=> Xanthine. Xanthosine + Orthophosphate <=> Xanthine + alpha-D-Ribose 1-phosphate (R02297, EC 2.4.2.1). Catalysed by purine-nucleoside phosphorylase: xapA; purine-nucleoside phosphorylase: deoD; purine/pyrimidine-nucleoside phosphorylase: ppnP.
ATP => AMP. ATP + H2O <=> AMP + Diphosphate (R00087, EC 3.6.1.9). Catalysed by nucleoside triphosphate diphosphatase: mazG.
ATP => dATP. ATP + Formate <=> dATP + CO2 + H2O (R11634, EC 1.1.98.6). Catalysed by ribonucleoside-triphosphate reductase (formate): nrdD (AAZ33_01965).
GTP => GMP. GTP + H2O <=> GMP + Diphosphate (R00426, EC 3.6.1.9). Catalysed by nucleoside triphosphate diphosphatase: mazG.
GTP => dGTP. GTP + Formate <=> dGTP + CO2 + H2O (R11633, EC 1.1.98.6). Catalysed by ribonucleoside-triphosphate reductase (formate): nrdD.
UTP => UMP. UTP + H2O <=> UMP + Diphosphate (R00662, EC 3.6.1.9). Catalysed by nucleoside triphosphate diphosphatase: mazG.
UTP => dUTP. UTP + Formate <=> dUTP + CO2 + H2O (R11635, EC 1.1.98.6). Catalysed by ribonucleoside-triphosphate reductase (formate): nrdD.
CTP => CMP. CTP + H2O <=> CMP + Diphosphate (R00515, EC 3.6.1.65, 3.6.1.9). Catalysed by nucleoside triphosphate diphosphatase: mazG; (d)CTP diphosphatase: AAZ33_07765.
CTP => dCTP. CTP + Formate <=> dCTP + CO2 + H2O (R11636, EC 1.1.98.6). Catalysed by ribonucleoside-triphosphate reductase (formate): nrdD.
Guanosine <=> GMP. ATP + Guanosine <=> ADP + GMP (R01228, EC 2.7.1.73). Catalysed by inosine kinase: AAZ33_05385.
XTP => Xanthosine 5'-phosphate. XTP + H2O <=> Xanthosine 5'-phosphate + Diphosphate (R02720, EC 3.6.1.66). Catalysed by XTP/dITP diphosphohydrolase: AAZ33_01220.
dIDP <=> dITP. ATP + dIDP <=> ADP + dITP (R03530, EC 2.7.4.6). Catalysed by nucleoside-diphosphate kinase: ndk.
dITP => 2'-Deoxyinosine 5'-phosphate. dITP + H2O <=> 2'-Deoxyinosine 5'-phosphate + Diphosphate (R03531, EC 3.6.1.66). Catalysed by XTP/dITP diphosphohydrolase: AAZ33_01220.
2'-Deoxyinosine 5'-phosphate => Deoxyinosine. 2'-Deoxyinosine 5'-phosphate + H2O <=> Deoxyinosine + Orthophosphate (R12958, EC 3.1.3.5, 3.1.3.89). Catalysed by 5'-nucleotidase: AAZ33_13850; 5'/3'-nucleotidase: surE; 5'-deoxynucleotidase: yfbR; 5'-nucleotidase / UDP-sugar diphosphatase: ushA.
Deoxyinosine <=> Hypoxanthine. Deoxyinosine + Orthophosphate <=> Hypoxanthine + 2-Deoxy-D-ribose 1-phosphate (R02748, EC 2.4.2.1). Catalysed by purine-nucleoside phosphorylase: xapA; purine-nucleoside phosphorylase: deoD.
XTP => XDP. XTP + H2O <=> XDP + Orthophosphate (R12589, EC 3.6.1.73). Catalysed by inosine/xanthosine triphosphatase: yjjX (AAZ33_02560), AAZ33_18725.
ITP => IDP. ITP + H2O <=> IDP + Orthophosphate (R00719, EC 3.6.1.73). Catalysed by inosine/xanthosine triphosphatase: yjjX, AAZ33_18725.
IDP <=> ITP. ATP + IDP <=> ADP + ITP (R00722, EC 2.7.4.6). Catalysed by nucleoside-diphosphate kinase: ndk.
dAMP <=> dADP. ATP + dAMP <=> ADP + dADP (R01547, EC 2.7.4.3). Catalysed by adenylate kinase: adk.
dAMP => Deoxyadenosine. dAMP + H2O <=> Deoxyadenosine + Orthophosphate (R02088, EC 3.1.3.5, 3.1.3.89). Catalysed by 5'-nucleotidase: AAZ33_13850; 5'/3'-nucleotidase: surE; 5'-deoxynucleotidase: yfbR; 5'-nucleotidase / UDP-sugar diphosphatase: ushA.
Deoxyadenosine => Deoxyinosine. Deoxyadenosine + H2O <=> Deoxyinosine + Ammonia (R02556, EC 3.5.4.4). Catalysed by adenosine deaminase: add.
Deoxyadenosine <=> Adenine. Deoxyadenosine + Orthophosphate <=> Adenine + 2-Deoxy-D-ribose 1-phosphate (R02557, EC 2.4.2.1). Catalysed by purine-nucleoside phosphorylase: xapA; purine-nucleoside phosphorylase: deoD.

[Modules complete in this genome]
Adenine ribonucleotide biosynthesis, IMP => ADP,ATP (M00049)
Guanine ribonucleotide biosynthesis, IMP => GDP,GTP (M00050)
Pyrimidine ribonucleotide biosynthesis, UMP => UDP/UTP,CDP/CTP (M00052)
Deoxyribonucleotide biosynthesis, ADP/GDP/CDP/UDP => dATP/dGTP/dCTP/dUTP (M00053)
Pyrimidine deoxyribonucleotide biosynthesis, UDP => dTTP (M00938)
Guanine ribonucleotide degradation, GMP => Urate (M00959)
Adenine ribonucleotide degradation, AMP => Urate (M00958)
